One subsystem of Path2Models BMID000000142834, a genome-scale metabolic model of Sulfolobus solfataricus (strain 98/2): 7 reactions and 5 genes.
The model assigns no subsystems; reactions are grouped by the KEGG pathway of their KEGG reaction, so a group may be only a fragment of its pathway. Arrows are two-way because the pipeline did not curate directions.

1. Anthranilate,NADH:oxygen oxidoreductase (1,2-hydroxylating, deaminating, decarboxylating), EC 1.14.12.1
   3 H(+) + NADH(2-) + anthranilate + dioxygen ⇌ CO(2) + NH4(+) + catechol + NAD(+)  (intracellular)
   Genes: Ssol_2796

2. Anthranilate,NADPH:oxygen oxidoreductase (1,2-hydroxylating, deaminating, decarboxylating), EC 1.14.12.1
   3 H(+) + anthranilate + dioxygen + NADPH ⇌ CO(2) + NH4(+) + catechol + NADP(+)  (intracellular)
   Genes: Ssol_2796

3. benzoylformate carboxy-lyase (benzaldehyde-forming), EC 4.1.1.7
   H(+) + phenylglyoxylate ⇌ CO(2) + benzaldehyde  (intracellular)
   Genes: Ssol_2432

4. 4-Hydroxybenzoylformate carboxy-lyase, EC 4.1.1.7
   H(+) + 4-hydroxyphenylglyoxylate ⇌ CO(2) + 4-hydroxybenzaldehyde  (intracellular)
   Genes: Ssol_2432

5. Acylamide aminohydrolase, EC 3.5.1.13, 3.5.1.4, 3.5.5.1
   H2O + benzamide ⇌ NH4(+) + benzoate  (intracellular)
   Genes: Ssol_2848

6. Benzoyl phosphate phosphohydrolase, EC 3.6.1.7
   H2O + Benzoyl phosphate ⇌ 2 H(+) + benzoate + phosphate  (intracellular)
   Genes: Ssol_1869

7. (S)-3-Hydroxybutanoyl-CoA hydro-lyase, EC 4.2.1.-, 4.2.1.116, 4.2.1.17, 4.2.1.55
   H2O + crotonoyl-CoA(4-) ⇌ (S)-3-hydroxybutanoyl-CoA(4-)  (intracellular)
   Genes: Ssol_0321

Subsystem: Aminobenzoate degradation